Phosphoglycerolipid metabolism in an organism or community that the file does not name (part 2 of 8)
Subsystem of iLB1027_lipid (pwendering/respiration_modelling), a genome-scale metabolic model of an organism or community that the file does not name. It holds 628 reactions and 32 genes.

80. Diacylglycerol kinase(16:0/22:6(4Z,7Z,10Z,13Z,16Z,19Z)) (DAGK_PALM_DHA_c), EC 2.7.1.107
   ATP + 1,2-Diacyl-sn-glycerol(16:0/22:6(4Z,7Z,10Z,13Z,16Z,19Z)) → H+ + ADP + 1-hexadecanoyl-2-4,7,10,13,16,19-docosahexaenoyl-sn-glycerol-3-phosphate  (cytoplasm)
   Genes: 306525
   KEGG R02240
   Note: Based on homology.

81. CDP-ethanolamine: diacylglycerol ethanolamine phosphotransferase (16:0/22:6(4Z,7Z,10Z,13Z,16Z,19Z)) (ETHAPT_PALM_DHA_c), EC 2.7.8.1
   CDP-ethanolamine + 1,2-Diacyl-sn-glycerol(16:0/22:6(4Z,7Z,10Z,13Z,16Z,19Z)) → H+ + CMP + Phosphatidylethanolamine(16:0/22:6(4Z,7Z,10Z,13Z,16Z,19Z))  (cytoplasm)
   Genes: (302316) or (303599)
   KEGG R02057
   Note: Based on homology. Genes not characterized. One of the genes is probably more specific for CDP-choline and one for CDP-ethanolamine. Some general info: DOI: 10.1002/iub.337

82. glycerol-3-phosphate: acyl-coa acyltransferase C16:1(9Z) (G3PAT1619Z_c), EC 2.3.1.15
   Glycerol 3-phosphate + (9Z)-hexadecenoyl-CoA → CoA + 1-9-Hexadecenoyl-sn-glycerol-3-phosphate  (cytoplasm)
   Genes: 300348
   KEGG R00851
   Note: Based on homology. First committed step in cytosolic FA synthesis. CoA pool was determined from Supp figure 2 of 10.1016/j.ymben.2013.12.003 excluding CoAs not found in published lipid analysis.

83. 1-9-Hexadecenoyl-sn-glycerol-3-phosphate O-acyltransferase (C14:0) (CoA Substrate) (AGPATCOA_HDE_MYRS_c), EC 2.3.1.51
   Tetradecanoyl-CoA (C14:0) + 1-9-Hexadecenoyl-sn-glycerol-3-phosphate → CoA + 1-9-hexadecenoyl-2-tetradecanoyl-sn-glycerol-3-phosphate  (cytoplasm)
   Genes: (302778) or (302917)
   KEGG R02241
   Note: Based on homology. Adds a acyl-CoA from the cytosolic CoA pool to the sn-2 position of a 1-acyl-sn-glycerol-3-phosphate molecule. CoA pool was determined from Supp figure 2 of 10.1016/j.ymben.2013.12.003. 302917 has homology to Thaps3_264297 and is well characterized in DOI 10.1073/pnas.1309299110. It is down regulated during stress induced lipid accumulation. Has lipase, phospholipase and LPAAT activity.

84. Phosphatidate phosphatase (16:1(9Z)/14:0) (PAPA_HDE_MYRS_c), EC 3.1.3.4
   H2O + 1-9-hexadecenoyl-2-tetradecanoyl-sn-glycerol-3-phosphate → Phosphate + 1,2-Diacyl-sn-glycerol(16:1(9Z)/14:0)  (cytoplasm)
   Genes: (309510) or (302974) or (311170)
   KEGG R02239
   Note: Based on homology. Genes not characterized. Homology to Arabidopsis and human PAP2/Lipin

85. CDP-choline: diacylglycerol choline phosphotransferase (16:1(9Z)/14:0) (CHOPT_HDE_MYRS_c), EC 2.7.8.2
   CDP-choline + 1,2-Diacyl-sn-glycerol(16:1(9Z)/14:0) → H+ + CMP + Phosphatidylcholine(16:1(9Z)/14:0)  (cytoplasm)
   Genes: (302316) or (303599)
   KEGG R01321
   Note: Based on homology. Genes not characterized. One of the genes is probably more specific for CDP-choline and one for CDP-ethanolamine. Some general info: DOI: 10.1002/iub.337

86. Diacylglycerol kinase(16:1(9Z)/14:0) (DAGK_HDE_MYRS_c), EC 2.7.1.107
   ATP + 1,2-Diacyl-sn-glycerol(16:1(9Z)/14:0) → H+ + ADP + 1-9-hexadecenoyl-2-tetradecanoyl-sn-glycerol-3-phosphate  (cytoplasm)
   Genes: 306525
   KEGG R02240
   Note: Based on homology.

87. CDP-ethanolamine: diacylglycerol ethanolamine phosphotransferase (16:1(9Z)/14:0) (ETHAPT_HDE_MYRS_c), EC 2.7.8.1
   CDP-ethanolamine + 1,2-Diacyl-sn-glycerol(16:1(9Z)/14:0) → H+ + CMP + Phosphatidylethanolamine(16:1(9Z)/14:0)  (cytoplasm)
   Genes: (302316) or (303599)
   KEGG R02057
   Note: Based on homology. Genes not characterized. One of the genes is probably more specific for CDP-choline and one for CDP-ethanolamine. Some general info: DOI: 10.1002/iub.337

88. 1-9-Hexadecenoyl-sn-glycerol-3-phosphate O-acyltransferase (C16:0) (CoA Substrate) (AGPATCOA_HDE_PALM_c), EC 2.3.1.51
   Palmitoyl-CoA (C16:0) + 1-9-Hexadecenoyl-sn-glycerol-3-phosphate → CoA + 1-9-hexadecenoyl-2-hexadecanoyl-sn-glycerol-3-phosphate  (cytoplasm)
   Genes: (302778) or (302917)
   KEGG R02241
   Note: Based on homology. Adds a acyl-CoA from the cytosolic CoA pool to the sn-2 position of a 1-acyl-sn-glycerol-3-phosphate molecule. CoA pool was determined from Supp figure 2 of 10.1016/j.ymben.2013.12.003. 302917 has homology to Thaps3_264297 and is well characterized in DOI 10.1073/pnas.1309299110. It is down regulated during stress induced lipid accumulation. Has lipase, phospholipase and LPAAT activity.

89. Phosphatidate phosphatase (16:1(9Z)/16:0) (PAPA_HDE_PALM_c), EC 3.1.3.4
   H2O + 1-9-hexadecenoyl-2-hexadecanoyl-sn-glycerol-3-phosphate → Phosphate + 1,2-Diacyl-sn-glycerol(16:1(9Z)/16:0)  (cytoplasm)
   Genes: (309510) or (302974) or (311170)
   KEGG R02239
   Note: Based on homology. Genes not characterized. Homology to Arabidopsis and human PAP2/Lipin

90. CDP-choline: diacylglycerol choline phosphotransferase (16:1(9Z)/16:0) (CHOPT_HDE_PALM_c), EC 2.7.8.2
   CDP-choline + 1,2-Diacyl-sn-glycerol(16:1(9Z)/16:0) → H+ + CMP + Phosphatidylcholine(16:1(9Z)/16:0)  (cytoplasm)
   Genes: (302316) or (303599)
   KEGG R01321
   Note: Based on homology. Genes not characterized. One of the genes is probably more specific for CDP-choline and one for CDP-ethanolamine. Some general info: DOI: 10.1002/iub.337

91. Diacylglycerol kinase(16:1(9Z)/16:0) (DAGK_HDE_PALM_c), EC 2.7.1.107
   ATP + 1,2-Diacyl-sn-glycerol(16:1(9Z)/16:0) → H+ + ADP + 1-9-hexadecenoyl-2-hexadecanoyl-sn-glycerol-3-phosphate  (cytoplasm)
   Genes: 306525
   KEGG R02240
   Note: Based on homology.

92. CDP-diacylglycerol synthase(16:1(9Z)/16:0) (CDPDAGS_HDE_PALM_c), EC 2.7.7.41
   H+ + CTP + 1-9-hexadecenoyl-2-hexadecanoyl-sn-glycerol-3-phosphate → Diphosphate + CDP-1,2-diacyl-sn-glycerol(16:1(9Z)/16:0)  (cytoplasm)
   Genes: (302094) or (302363)
   KEGG R01799
   Note: Based on homology. Genes not characterized. 302363 has no good localization information; may be in other compartments.

93. CDP-diacylglycerol: myo-inositol 3-phosphatidyl transferase (16:1(9Z)/16:0) (CDIPT_HDE_PALM_c), EC 2.7.8.11
   myo-Inositol + CDP-1,2-diacyl-sn-glycerol(16:1(9Z)/16:0) → H+ + CMP + phosphatidylinositol(16:1(9Z)/16:0)  (cytoplasm)
   Genes: 300838
   KEGG R01802
   Note: Based on homology. Gene not characterized. Only included PI lipids based on detected FAs in doi:10.1016/S0031-9422(97)01080-7 (Alonso et.al. Phytochemistry 47(8) 1473-1481).

94. CDP-ethanolamine: diacylglycerol ethanolamine phosphotransferase (16:1(9Z)/16:0) (ETHAPT_HDE_PALM_c), EC 2.7.8.1
   CDP-ethanolamine + 1,2-Diacyl-sn-glycerol(16:1(9Z)/16:0) → H+ + CMP + Phosphatidylethanolamine(16:1(9Z)/16:0)  (cytoplasm)
   Genes: (302316) or (303599)
   KEGG R02057
   Note: Based on homology. Genes not characterized. One of the genes is probably more specific for CDP-choline and one for CDP-ethanolamine. Some general info: DOI: 10.1002/iub.337

95. 1-9-Hexadecenoyl-sn-glycerol-3-phosphate O-acyltransferase (C16:1(9Z)) (CoA Substrate) (AGPATCOA_HDE_HDE_c), EC 2.3.1.51
   (9Z)-hexadecenoyl-CoA + 1-9-Hexadecenoyl-sn-glycerol-3-phosphate → CoA + 1-9-hexadecenoyl-2-9-hexadecenoyl-sn-glycerol-3-phosphate  (cytoplasm)
   Genes: (302778) or (302917)
   KEGG R02241
   Note: Based on homology. Adds a acyl-CoA from the cytosolic CoA pool to the sn-2 position of a 1-acyl-sn-glycerol-3-phosphate molecule. CoA pool was determined from Supp figure 2 of 10.1016/j.ymben.2013.12.003. 302917 has homology to Thaps3_264297 and is well characterized in DOI 10.1073/pnas.1309299110. It is down regulated during stress induced lipid accumulation. Has lipase, phospholipase and LPAAT activity.

96. Phosphatidate phosphatase (16:1(9Z)/16:1(9Z)) (PAPA_HDE_HDE_c), EC 3.1.3.4
   H2O + 1-9-hexadecenoyl-2-9-hexadecenoyl-sn-glycerol-3-phosphate → Phosphate + 1,2-Diacyl-sn-glycerol(16:1(9Z)/16:1(9Z))  (cytoplasm)
   Genes: (309510) or (302974) or (311170)
   KEGG R02239
   Note: Based on homology. Genes not characterized. Homology to Arabidopsis and human PAP2/Lipin

97. CDP-choline: diacylglycerol choline phosphotransferase (16:1(9Z)/16:1(9Z)) (CHOPT_HDE_HDE_c), EC 2.7.8.2
   CDP-choline + 1,2-Diacyl-sn-glycerol(16:1(9Z)/16:1(9Z)) → H+ + CMP + Phosphatidylcholine(16:1(9Z)/16:1(9Z))  (cytoplasm)
   Genes: (302316) or (303599)
   KEGG R01321
   Note: Based on homology. Genes not characterized. One of the genes is probably more specific for CDP-choline and one for CDP-ethanolamine. Some general info: DOI: 10.1002/iub.337

98. Diacylglycerol kinase(16:1(9Z)/16:1(9Z)) (DAGK_HDE_HDE_c), EC 2.7.1.107
   ATP + 1,2-Diacyl-sn-glycerol(16:1(9Z)/16:1(9Z)) → H+ + ADP + 1-9-hexadecenoyl-2-9-hexadecenoyl-sn-glycerol-3-phosphate  (cytoplasm)
   Genes: 306525
   KEGG R02240
   Note: Based on homology.

99. CDP-diacylglycerol synthase(16:1(9Z)/16:1(9Z)) (CDPDAGS_HDE_HDE_c), EC 2.7.7.41
   H+ + CTP + 1-9-hexadecenoyl-2-9-hexadecenoyl-sn-glycerol-3-phosphate → Diphosphate + CDP-1,2-diacyl-sn-glycerol(16:1(9Z)/16:1(9Z))  (cytoplasm)
   Genes: (302094) or (302363)
   KEGG R01799
   Note: Based on homology. Genes not characterized. 302363 has no good localization information; may be in other compartments.

100. CDP-diacylglycerol: myo-inositol 3-phosphatidyl transferase (16:1(9Z)/16:1(9Z)) (CDIPT_HDE_HDE_c), EC 2.7.8.11
   myo-Inositol + CDP-1,2-diacyl-sn-glycerol(16:1(9Z)/16:1(9Z)) → H+ + CMP + phosphatidylinositol(16:1(9Z)/16:1(9Z))  (cytoplasm)
   Genes: 300838
   KEGG R01802
   Note: Based on homology. Gene not characterized. Only included PI lipids based on detected FAs in doi:10.1016/S0031-9422(97)01080-7 (Alonso et.al. Phytochemistry 47(8) 1473-1481).

101. CDP-ethanolamine: diacylglycerol ethanolamine phosphotransferase (16:1(9Z)/16:1(9Z)) (ETHAPT_HDE_HDE_c), EC 2.7.8.1
   CDP-ethanolamine + 1,2-Diacyl-sn-glycerol(16:1(9Z)/16:1(9Z)) → H+ + CMP + Phosphatidylethanolamine(16:1(9Z)/16:1(9Z))  (cytoplasm)
   Genes: (302316) or (303599)
   KEGG R02057
   Note: Based on homology. Genes not characterized. One of the genes is probably more specific for CDP-choline and one for CDP-ethanolamine. Some general info: DOI: 10.1002/iub.337

102. 1-9-Hexadecenoyl-sn-glycerol-3-phosphate O-acyltransferase (C18:0) (CoA Substrate) (AGPATCOA_HDE_STC_c), EC 2.3.1.51
   Octadecanoyl-CoA + 1-9-Hexadecenoyl-sn-glycerol-3-phosphate → CoA + 1-9-hexadecenoyl-2-octadecanoyl-sn-glycerol-3-phosphate  (cytoplasm)
   Genes: (302778) or (302917)
   KEGG R02241
   Note: Based on homology. Adds a acyl-CoA from the cytosolic CoA pool to the sn-2 position of a 1-acyl-sn-glycerol-3-phosphate molecule. CoA pool was determined from Supp figure 2 of 10.1016/j.ymben.2013.12.003. 302917 has homology to Thaps3_264297 and is well characterized in DOI 10.1073/pnas.1309299110. It is down regulated during stress induced lipid accumulation. Has lipase, phospholipase and LPAAT activity.

103. Phosphatidate phosphatase (16:1(9Z)/18:0) (PAPA_HDE_STC_c), EC 3.1.3.4
   H2O + 1-9-hexadecenoyl-2-octadecanoyl-sn-glycerol-3-phosphate → Phosphate + 1,2-Diacyl-sn-glycerol(16:1(9Z)/18:0)  (cytoplasm)
   Genes: (309510) or (302974) or (311170)
   KEGG R02239
   Note: Based on homology. Genes not characterized. Homology to Arabidopsis and human PAP2/Lipin

104. CDP-choline: diacylglycerol choline phosphotransferase (16:1(9Z)/18:0) (CHOPT_HDE_STC_c), EC 2.7.8.2
   CDP-choline + 1,2-Diacyl-sn-glycerol(16:1(9Z)/18:0) → H+ + CMP + Phosphatidylcholine(16:1(9Z)/18:0)  (cytoplasm)
   Genes: (302316) or (303599)
   KEGG R01321
   Note: Based on homology. Genes not characterized. One of the genes is probably more specific for CDP-choline and one for CDP-ethanolamine. Some general info: DOI: 10.1002/iub.337

105. Diacylglycerol kinase(16:1(9Z)/18:0) (DAGK_HDE_STC_c), EC 2.7.1.107
   ATP + 1,2-Diacyl-sn-glycerol(16:1(9Z)/18:0) → H+ + ADP + 1-9-hexadecenoyl-2-octadecanoyl-sn-glycerol-3-phosphate  (cytoplasm)
   Genes: 306525
   KEGG R02240
   Note: Based on homology.

106. CDP-ethanolamine: diacylglycerol ethanolamine phosphotransferase (16:1(9Z)/18:0) (ETHAPT_HDE_STC_c), EC 2.7.8.1
   CDP-ethanolamine + 1,2-Diacyl-sn-glycerol(16:1(9Z)/18:0) → H+ + CMP + Phosphatidylethanolamine(16:1(9Z)/18:0)  (cytoplasm)
   Genes: (302316) or (303599)
   KEGG R02057
   Note: Based on homology. Genes not characterized. One of the genes is probably more specific for CDP-choline and one for CDP-ethanolamine. Some general info: DOI: 10.1002/iub.337

107. 1-9-Hexadecenoyl-sn-glycerol-3-phosphate O-acyltransferase (C18:1(9Z)) (CoA Substrate) (AGPATCOA_HDE_OLE_c), EC 2.3.1.51
   (9Z)-octadecenoyl-CoA + 1-9-Hexadecenoyl-sn-glycerol-3-phosphate → CoA + 1-9-hexadecenoyl-2-9-octadecenoyl-sn-glycerol-3-phosphate  (cytoplasm)
   Genes: (302778) or (302917)
   KEGG R02241
   Note: Based on homology. Adds a acyl-CoA from the cytosolic CoA pool to the sn-2 position of a 1-acyl-sn-glycerol-3-phosphate molecule. CoA pool was determined from Supp figure 2 of 10.1016/j.ymben.2013.12.003. 302917 has homology to Thaps3_264297 and is well characterized in DOI 10.1073/pnas.1309299110. It is down regulated during stress induced lipid accumulation. Has lipase, phospholipase and LPAAT activity.

108. Phosphatidate phosphatase (16:1(9Z)/18:1(9Z)) (PAPA_HDE_OLE_c), EC 3.1.3.4
   H2O + 1-9-hexadecenoyl-2-9-octadecenoyl-sn-glycerol-3-phosphate → Phosphate + 1,2-Diacyl-sn-glycerol(16:1(9Z)/18:1(9Z))  (cytoplasm)
   Genes: (309510) or (302974) or (311170)
   KEGG R02239
   Note: Based on homology. Genes not characterized. Homology to Arabidopsis and human PAP2/Lipin

109. CDP-choline: diacylglycerol choline phosphotransferase (16:1(9Z)/18:1(9Z)) (CHOPT_HDE_OLE_c), EC 2.7.8.2
   CDP-choline + 1,2-Diacyl-sn-glycerol(16:1(9Z)/18:1(9Z)) → H+ + CMP + Phosphatidylcholine(16:1(9Z)/18:1(9Z))  (cytoplasm)
   Genes: (302316) or (303599)
   KEGG R01321
   Note: Based on homology. Genes not characterized. One of the genes is probably more specific for CDP-choline and one for CDP-ethanolamine. Some general info: DOI: 10.1002/iub.337

110. Diacylglycerol kinase(16:1(9Z)/18:1(9Z)) (DAGK_HDE_OLE_c), EC 2.7.1.107
   ATP + 1,2-Diacyl-sn-glycerol(16:1(9Z)/18:1(9Z)) → H+ + ADP + 1-9-hexadecenoyl-2-9-octadecenoyl-sn-glycerol-3-phosphate  (cytoplasm)
   Genes: 306525
   KEGG R02240
   Note: Based on homology.

111. CDP-ethanolamine: diacylglycerol ethanolamine phosphotransferase (16:1(9Z)/18:1(9Z)) (ETHAPT_HDE_OLE_c), EC 2.7.8.1
   CDP-ethanolamine + 1,2-Diacyl-sn-glycerol(16:1(9Z)/18:1(9Z)) → H+ + CMP + Phosphatidylethanolamine(16:1(9Z)/18:1(9Z))  (cytoplasm)
   Genes: (302316) or (303599)
   KEGG R02057
   Note: Based on homology. Genes not characterized. One of the genes is probably more specific for CDP-choline and one for CDP-ethanolamine. Some general info: DOI: 10.1002/iub.337

112. 1-9-Hexadecenoyl-sn-glycerol-3-phosphate O-acyltransferase (C20:5(5Z,8Z,11Z,14Z,17Z)) (CoA Substrate) (AGPATCOA_HDE_EPA_c), EC 2.3.1.51
   (5Z,8Z,11Z,14Z,17Z)-eicosapentaenoyl-CoA + 1-9-Hexadecenoyl-sn-glycerol-3-phosphate → CoA + 1-9-hexadecenoyl-2-5,8,11,14,17-eicosapentaenoyl-sn-glycerol-3-phosphate  (cytoplasm)
   Genes: (302778) or (302917)
   KEGG R02241
   Note: Based on homology. Adds a acyl-CoA from the cytosolic CoA pool to the sn-2 position of a 1-acyl-sn-glycerol-3-phosphate molecule. CoA pool was determined from Supp figure 2 of 10.1016/j.ymben.2013.12.003. 302917 has homology to Thaps3_264297 and is well characterized in DOI 10.1073/pnas.1309299110. It is down regulated during stress induced lipid accumulation. Has lipase, phospholipase and LPAAT activity.

113. Phosphatidate phosphatase (16:1(9Z)/20:5(5Z,8Z,11Z,14Z,17Z)) (PAPA_HDE_EPA_c), EC 3.1.3.4
   H2O + 1-9-hexadecenoyl-2-5,8,11,14,17-eicosapentaenoyl-sn-glycerol-3-phosphate → Phosphate + 1,2-Diacyl-sn-glycerol(16:1(9Z)/20:5(5Z,8Z,11Z,14Z,17Z))  (cytoplasm)
   Genes: (309510) or (302974) or (311170)
   KEGG R02239
   Note: Based on homology. Genes not characterized. Homology to Arabidopsis and human PAP2/Lipin

114. CDP-choline: diacylglycerol choline phosphotransferase (16:1(9Z)/20:5(5Z,8Z,11Z,14Z,17Z)) (CHOPT_HDE_EPA_c), EC 2.7.8.2
   CDP-choline + 1,2-Diacyl-sn-glycerol(16:1(9Z)/20:5(5Z,8Z,11Z,14Z,17Z)) → H+ + CMP + Phosphatidylcholine(16:1(9Z)/20:5(5Z,8Z,11Z,14Z,17Z))  (cytoplasm)
   Genes: (302316) or (303599)
   KEGG R01321
   Note: Based on homology. Genes not characterized. One of the genes is probably more specific for CDP-choline and one for CDP-ethanolamine. Some general info: DOI: 10.1002/iub.337

115. Diacylglycerol kinase(16:1(9Z)/20:5(5Z,8Z,11Z,14Z,17Z)) (DAGK_HDE_EPA_c), EC 2.7.1.107
   ATP + 1,2-Diacyl-sn-glycerol(16:1(9Z)/20:5(5Z,8Z,11Z,14Z,17Z)) → H+ + ADP + 1-9-hexadecenoyl-2-5,8,11,14,17-eicosapentaenoyl-sn-glycerol-3-phosphate  (cytoplasm)
   Genes: 306525
   KEGG R02240
   Note: Based on homology.

116. CDP-diacylglycerol synthase(16:1(9Z)/20:5(5Z,8Z,11Z,14Z,17Z)) (CDPDAGS_HDE_EPA_c), EC 2.7.7.41
   H+ + CTP + 1-9-hexadecenoyl-2-5,8,11,14,17-eicosapentaenoyl-sn-glycerol-3-phosphate → Diphosphate + CDP-1,2-diacyl-sn-glycerol(16:1(9Z)/20:5(5Z,8Z,11Z,14Z,17Z))  (cytoplasm)
   Genes: (302094) or (302363)
   KEGG R01799
   Note: Based on homology. Genes not characterized. 302363 has no good localization information; may be in other compartments.

117. CDP-diacylglycerol: myo-inositol 3-phosphatidyl transferase (16:1(9Z)/20:5(5Z,8Z,11Z,14Z,17Z)) (CDIPT_HDE_EPA_c), EC 2.7.8.11
   myo-Inositol + CDP-1,2-diacyl-sn-glycerol(16:1(9Z)/20:5(5Z,8Z,11Z,14Z,17Z)) → H+ + CMP + phosphatidylinositol(16:1(9Z)/20:5(5Z,8Z,11Z,14Z,17Z))  (cytoplasm)
   Genes: 300838
   KEGG R01802
   Note: Based on homology. Gene not characterized. Only included PI lipids based on detected FAs in doi:10.1016/S0031-9422(97)01080-7 (Alonso et.al. Phytochemistry 47(8) 1473-1481).

118. CDP-ethanolamine: diacylglycerol ethanolamine phosphotransferase (16:1(9Z)/20:5(5Z,8Z,11Z,14Z,17Z)) (ETHAPT_HDE_EPA_c), EC 2.7.8.1
   CDP-ethanolamine + 1,2-Diacyl-sn-glycerol(16:1(9Z)/20:5(5Z,8Z,11Z,14Z,17Z)) → H+ + CMP + Phosphatidylethanolamine(16:1(9Z)/20:5(5Z,8Z,11Z,14Z,17Z))  (cytoplasm)
   Genes: (302316) or (303599)
   KEGG R02057
   Note: Based on homology. Genes not characterized. One of the genes is probably more specific for CDP-choline and one for CDP-ethanolamine. Some general info: DOI: 10.1002/iub.337

119. 1-9-Hexadecenoyl-sn-glycerol-3-phosphate O-acyltransferase (C22:6(4Z,7Z,10Z,13Z,16Z,19Z)) (CoA Substrate) (AGPATCOA_HDE_DHA_c), EC 2.3.1.51
   (4Z,7Z,10Z,13Z,16Z,19Z)-docosahexaenoyl-CoA + 1-9-Hexadecenoyl-sn-glycerol-3-phosphate → CoA + 1-9-hexadecenoyl-2-4,7,10,13,16,19-docosahexaenoyl-sn-glycerol-3-phosphate  (cytoplasm)
   Genes: (302778) or (302917)
   KEGG R02241
   Note: Based on homology. Adds a acyl-CoA from the cytosolic CoA pool to the sn-2 position of a 1-acyl-sn-glycerol-3-phosphate molecule. CoA pool was determined from Supp figure 2 of 10.1016/j.ymben.2013.12.003. 302917 has homology to Thaps3_264297 and is well characterized in DOI 10.1073/pnas.1309299110. It is down regulated during stress induced lipid accumulation. Has lipase, phospholipase and LPAAT activity.

120. Phosphatidate phosphatase (16:1(9Z)/22:6(4Z,7Z,10Z,13Z,16Z,19Z)) (PAPA_HDE_DHA_c), EC 3.1.3.4
   H2O + 1-9-hexadecenoyl-2-4,7,10,13,16,19-docosahexaenoyl-sn-glycerol-3-phosphate → Phosphate + 1,2-Diacyl-sn-glycerol(16:1(9Z)/22:6(4Z,7Z,10Z,13Z,16Z,19Z))  (cytoplasm)
   Genes: (309510) or (302974) or (311170)
   KEGG R02239
   Note: Based on homology. Genes not characterized. Homology to Arabidopsis and human PAP2/Lipin

121. CDP-choline: diacylglycerol choline phosphotransferase (16:1(9Z)/22:6(4Z,7Z,10Z,13Z,16Z,19Z)) (CHOPT_HDE_DHA_c), EC 2.7.8.2
   CDP-choline + 1,2-Diacyl-sn-glycerol(16:1(9Z)/22:6(4Z,7Z,10Z,13Z,16Z,19Z)) → H+ + CMP + Phosphatidylcholine(16:1(9Z)/22:6(4Z,7Z,10Z,13Z,16Z,19Z))  (cytoplasm)
   Genes: (302316) or (303599)
   KEGG R01321
   Note: Based on homology. Genes not characterized. One of the genes is probably more specific for CDP-choline and one for CDP-ethanolamine. Some general info: DOI: 10.1002/iub.337

122. Diacylglycerol kinase(16:1(9Z)/22:6(4Z,7Z,10Z,13Z,16Z,19Z)) (DAGK_HDE_DHA_c), EC 2.7.1.107
   ATP + 1,2-Diacyl-sn-glycerol(16:1(9Z)/22:6(4Z,7Z,10Z,13Z,16Z,19Z)) → H+ + ADP + 1-9-hexadecenoyl-2-4,7,10,13,16,19-docosahexaenoyl-sn-glycerol-3-phosphate  (cytoplasm)
   Genes: 306525
   KEGG R02240
   Note: Based on homology.

123. CDP-ethanolamine: diacylglycerol ethanolamine phosphotransferase (16:1(9Z)/22:6(4Z,7Z,10Z,13Z,16Z,19Z)) (ETHAPT_HDE_DHA_c), EC 2.7.8.1
   CDP-ethanolamine + 1,2-Diacyl-sn-glycerol(16:1(9Z)/22:6(4Z,7Z,10Z,13Z,16Z,19Z)) → H+ + CMP + Phosphatidylethanolamine(16:1(9Z)/22:6(4Z,7Z,10Z,13Z,16Z,19Z))  (cytoplasm)
   Genes: (302316) or (303599)
   KEGG R02057
   Note: Based on homology. Genes not characterized. One of the genes is probably more specific for CDP-choline and one for CDP-ethanolamine. Some general info: DOI: 10.1002/iub.337

124. 1-9-hexadecenoyl-sn-glycerol-3-phosphate O-acyltransferase (24:0) (CoA Substrate) (AGPATCOA_HDE_TTC_c), EC 2.3.1.51
   1-9-Hexadecenoyl-sn-glycerol-3-phosphate + Tetracosanoyl-CoA → CoA + 1-9-hexadecenoyl-2-tetracosanoyl-sn-glycerol-3-phosphate  (cytoplasm)
   Genes: (302778) or (302917)
   KEGG R02241
   Note: Based on homology. Adds a acyl-CoA from the cytosolic CoA pool to the sn-2 position of a 1-acyl-sn-glycerol-3-phosphate molecule. CoA pool was determined from Supp figure 2 of 10.1016/j.ymben.2013.12.003. 302917 has homology to Thaps3_264297 and is well characterized in DOI 10.1073/pnas.1309299110. It is down regulated during stress induced lipid accumulation. Has lipase, phospholipase and LPAAT activity.

125. Phosphatidate phosphatase (16:1(9Z)/24:0) (PAPA_HDE_TTC_c), EC 3.1.3.4
   H2O + 1-9-hexadecenoyl-2-tetracosanoyl-sn-glycerol-3-phosphate → Phosphate + 1,2-Diacyl-sn-glycerol (16:1(9Z)/24:0)  (cytoplasm)
   Genes: (309510) or (302974) or (311170)
   KEGG R02239
   Note: Based on homology. Genes not characterized. Homology to Arabidopsis and human PAP2/Lipin.

126. glycerol-3-phosphate: acyl-coa acyltransferase C18:0 (G3PAT180_c), EC 2.3.1.15
   Glycerol 3-phosphate + Octadecanoyl-CoA → CoA + 1-Octadecanoyl-sn-glycerol-3-phosphate  (cytoplasm)
   Genes: 300348
   KEGG R00851
   Note: Based on homology. First committed step in cytosolic FA synthesis. CoA pool was determined from Supp figure 2 of 10.1016/j.ymben.2013.12.003 excluding CoAs not found in published lipid analysis.

127. 1-Octadecanoyl-sn-glycerol-3-phosphate O-acyltransferase (C14:0) (CoA Substrate) (AGPATCOA_STC_MYRS_c), EC 2.3.1.51
   Tetradecanoyl-CoA (C14:0) + 1-Octadecanoyl-sn-glycerol-3-phosphate → CoA + 1-octadecanoyl-2-tetradecanoyl-sn-glycerol-3-phosphate  (cytoplasm)
   Genes: (302778) or (302917)
   KEGG R02241
   Note: Based on homology. Adds a acyl-CoA from the cytosolic CoA pool to the sn-2 position of a 1-acyl-sn-glycerol-3-phosphate molecule. CoA pool was determined from Supp figure 2 of 10.1016/j.ymben.2013.12.003. 302917 has homology to Thaps3_264297 and is well characterized in DOI 10.1073/pnas.1309299110. It is down regulated during stress induced lipid accumulation. Has lipase, phospholipase and LPAAT activity.

128. Phosphatidate phosphatase (18:0/14:0) (PAPA_STC_MYRS_c), EC 3.1.3.4
   H2O + 1-octadecanoyl-2-tetradecanoyl-sn-glycerol-3-phosphate → Phosphate + 1,2-Diacyl-sn-glycerol(18:0/14:0)  (cytoplasm)
   Genes: (309510) or (302974) or (311170)
   KEGG R02239
   Note: Based on homology. Genes not characterized. Homology to Arabidopsis and human PAP2/Lipin

129. CDP-choline: diacylglycerol choline phosphotransferase (18:0/14:0) (CHOPT_STC_MYRS_c), EC 2.7.8.2
   CDP-choline + 1,2-Diacyl-sn-glycerol(18:0/14:0) → H+ + CMP + Phosphatidylcholine(18:0/14:0)  (cytoplasm)
   Genes: (302316) or (303599)
   KEGG R01321
   Note: Based on homology. Genes not characterized. One of the genes is probably more specific for CDP-choline and one for CDP-ethanolamine. Some general info: DOI: 10.1002/iub.337

130. Diacylglycerol kinase(18:0/14:0) (DAGK_STC_MYRS_c), EC 2.7.1.107
   ATP + 1,2-Diacyl-sn-glycerol(18:0/14:0) → H+ + ADP + 1-octadecanoyl-2-tetradecanoyl-sn-glycerol-3-phosphate  (cytoplasm)
   Genes: 306525
   KEGG R02240
   Note: Based on homology.

131. CDP-ethanolamine: diacylglycerol ethanolamine phosphotransferase (18:0/14:0) (ETHAPT_STC_MYRS_c), EC 2.7.8.1
   CDP-ethanolamine + 1,2-Diacyl-sn-glycerol(18:0/14:0) → H+ + CMP + Phosphatidylethanolamine(18:0/14:0)  (cytoplasm)
   Genes: (302316) or (303599)
   KEGG R02057
   Note: Based on homology. Genes not characterized. One of the genes is probably more specific for CDP-choline and one for CDP-ethanolamine. Some general info: DOI: 10.1002/iub.337

132. 1-Octadecanoyl-sn-glycerol-3-phosphate O-acyltransferase (C16:0) (CoA Substrate) (AGPATCOA_STC_PALM_c), EC 2.3.1.51
   Palmitoyl-CoA (C16:0) + 1-Octadecanoyl-sn-glycerol-3-phosphate → CoA + 1-octadecanoyl-2-hexadecanoyl-sn-glycerol-3-phosphate  (cytoplasm)
   Genes: (302778) or (302917)
   KEGG R02241
   Note: Based on homology. Adds a acyl-CoA from the cytosolic CoA pool to the sn-2 position of a 1-acyl-sn-glycerol-3-phosphate molecule. CoA pool was determined from Supp figure 2 of 10.1016/j.ymben.2013.12.003. 302917 has homology to Thaps3_264297 and is well characterized in DOI 10.1073/pnas.1309299110. It is down regulated during stress induced lipid accumulation. Has lipase, phospholipase and LPAAT activity.

133. Phosphatidate phosphatase (18:0/16:0) (PAPA_STC_PALM_c), EC 3.1.3.4
   H2O + 1-octadecanoyl-2-hexadecanoyl-sn-glycerol-3-phosphate → Phosphate + 1,2-Diacyl-sn-glycerol(18:0/16:0)  (cytoplasm)
   Genes: (309510) or (302974) or (311170)
   KEGG R02239
   Note: Based on homology. Genes not characterized. Homology to Arabidopsis and human PAP2/Lipin

134. CDP-choline: diacylglycerol choline phosphotransferase (18:0/16:0) (CHOPT_STC_PALM_c), EC 2.7.8.2
   CDP-choline + 1,2-Diacyl-sn-glycerol(18:0/16:0) → H+ + CMP + Phosphatidylcholine(18:0/16:0)  (cytoplasm)
   Genes: (302316) or (303599)
   KEGG R01321
   Note: Based on homology. Genes not characterized. One of the genes is probably more specific for CDP-choline and one for CDP-ethanolamine. Some general info: DOI: 10.1002/iub.337

135. Diacylglycerol kinase(18:0/16:0) (DAGK_STC_PALM_c), EC 2.7.1.107
   ATP + 1,2-Diacyl-sn-glycerol(18:0/16:0) → H+ + ADP + 1-octadecanoyl-2-hexadecanoyl-sn-glycerol-3-phosphate  (cytoplasm)
   Genes: 306525
   KEGG R02240
   Note: Based on homology.

136. CDP-ethanolamine: diacylglycerol ethanolamine phosphotransferase (18:0/16:0) (ETHAPT_STC_PALM_c), EC 2.7.8.1
   CDP-ethanolamine + 1,2-Diacyl-sn-glycerol(18:0/16:0) → H+ + CMP + Phosphatidylethanolamine(18:0/16:0)  (cytoplasm)
   Genes: (302316) or (303599)
   KEGG R02057
   Note: Based on homology. Genes not characterized. One of the genes is probably more specific for CDP-choline and one for CDP-ethanolamine. Some general info: DOI: 10.1002/iub.337

137. 1-Octadecanoyl-sn-glycerol-3-phosphate O-acyltransferase (C16:1(9Z)) (CoA Substrate) (AGPATCOA_STC_HDE_c), EC 2.3.1.51
   (9Z)-hexadecenoyl-CoA + 1-Octadecanoyl-sn-glycerol-3-phosphate → CoA + 1-octadecanoyl-2-9-hexadecenoyl-sn-glycerol-3-phosphate  (cytoplasm)
   Genes: (302778) or (302917)
   KEGG R02241
   Note: Based on homology. Adds a acyl-CoA from the cytosolic CoA pool to the sn-2 position of a 1-acyl-sn-glycerol-3-phosphate molecule. CoA pool was determined from Supp figure 2 of 10.1016/j.ymben.2013.12.003. 302917 has homology to Thaps3_264297 and is well characterized in DOI 10.1073/pnas.1309299110. It is down regulated during stress induced lipid accumulation. Has lipase, phospholipase and LPAAT activity.

138. Phosphatidate phosphatase (18:0/16:1(9Z)) (PAPA_STC_HDE_c), EC 3.1.3.4
   H2O + 1-octadecanoyl-2-9-hexadecenoyl-sn-glycerol-3-phosphate → Phosphate + 1,2-Diacyl-sn-glycerol(18:0/16:1(9Z))  (cytoplasm)
   Genes: (309510) or (302974) or (311170)
   KEGG R02239
   Note: Based on homology. Genes not characterized. Homology to Arabidopsis and human PAP2/Lipin

139. CDP-choline: diacylglycerol choline phosphotransferase (18:0/16:1(9Z)) (CHOPT_STC_HDE_c), EC 2.7.8.2
   CDP-choline + 1,2-Diacyl-sn-glycerol(18:0/16:1(9Z)) → H+ + CMP + Phosphatidylcholine(18:0/16:1(9Z))  (cytoplasm)
   Genes: (302316) or (303599)
   KEGG R01321
   Note: Based on homology. Genes not characterized. One of the genes is probably more specific for CDP-choline and one for CDP-ethanolamine. Some general info: DOI: 10.1002/iub.337

140. Diacylglycerol kinase(18:0/16:1(9Z)) (DAGK_STC_HDE_c), EC 2.7.1.107
   ATP + 1,2-Diacyl-sn-glycerol(18:0/16:1(9Z)) → H+ + ADP + 1-octadecanoyl-2-9-hexadecenoyl-sn-glycerol-3-phosphate  (cytoplasm)
   Genes: 306525
   KEGG R02240
   Note: Based on homology.

141. CDP-ethanolamine: diacylglycerol ethanolamine phosphotransferase (18:0/16:1(9Z)) (ETHAPT_STC_HDE_c), EC 2.7.8.1
   CDP-ethanolamine + 1,2-Diacyl-sn-glycerol(18:0/16:1(9Z)) → H+ + CMP + Phosphatidylethanolamine(18:0/16:1(9Z))  (cytoplasm)
   Genes: (302316) or (303599)
   KEGG R02057
   Note: Based on homology. Genes not characterized. One of the genes is probably more specific for CDP-choline and one for CDP-ethanolamine. Some general info: DOI: 10.1002/iub.337

142. 1-Octadecanoyl-sn-glycerol-3-phosphate O-acyltransferase (C18:0) (CoA Substrate) (AGPATCOA_STC_STC_c), EC 2.3.1.51
   Octadecanoyl-CoA + 1-Octadecanoyl-sn-glycerol-3-phosphate → CoA + 1-octadecanoyl-2-octadecanoyl-sn-glycerol-3-phosphate  (cytoplasm)
   Genes: (302778) or (302917)
   KEGG R02241
   Note: Based on homology. Adds a acyl-CoA from the cytosolic CoA pool to the sn-2 position of a 1-acyl-sn-glycerol-3-phosphate molecule. CoA pool was determined from Supp figure 2 of 10.1016/j.ymben.2013.12.003. 302917 has homology to Thaps3_264297 and is well characterized in DOI 10.1073/pnas.1309299110. It is down regulated during stress induced lipid accumulation. Has lipase, phospholipase and LPAAT activity.

143. Phosphatidate phosphatase (18:0/18:0) (PAPA_STC_STC_c), EC 3.1.3.4
   H2O + 1-octadecanoyl-2-octadecanoyl-sn-glycerol-3-phosphate → Phosphate + 1,2-Diacyl-sn-glycerol(18:0/18:0)  (cytoplasm)
   Genes: (309510) or (302974) or (311170)
   KEGG R02239
   Note: Based on homology. Genes not characterized. Homology to Arabidopsis and human PAP2/Lipin

144. CDP-choline: diacylglycerol choline phosphotransferase (18:0/18:0) (CHOPT_STC_STC_c), EC 2.7.8.2
   CDP-choline + 1,2-Diacyl-sn-glycerol(18:0/18:0) → H+ + CMP + Phosphatidylcholine(18:0/18:0)  (cytoplasm)
   Genes: (302316) or (303599)
   KEGG R01321
   Note: Based on homology. Genes not characterized. One of the genes is probably more specific for CDP-choline and one for CDP-ethanolamine. Some general info: DOI: 10.1002/iub.337

145. Diacylglycerol kinase(18:0/18:0) (DAGK_STC_STC_c), EC 2.7.1.107
   ATP + 1,2-Diacyl-sn-glycerol(18:0/18:0) → H+ + ADP + 1-octadecanoyl-2-octadecanoyl-sn-glycerol-3-phosphate  (cytoplasm)
   Genes: 306525
   KEGG R02240
   Note: Based on homology.

146. CDP-ethanolamine: diacylglycerol ethanolamine phosphotransferase (18:0/18:0) (ETHAPT_STC_STC_c), EC 2.7.8.1
   CDP-ethanolamine + 1,2-Diacyl-sn-glycerol(18:0/18:0) → H+ + CMP + Phosphatidylethanolamine(18:0/18:0)  (cytoplasm)
   Genes: (302316) or (303599)
   KEGG R02057
   Note: Based on homology. Genes not characterized. One of the genes is probably more specific for CDP-choline and one for CDP-ethanolamine. Some general info: DOI: 10.1002/iub.337

147. 1-Octadecanoyl-sn-glycerol-3-phosphate O-acyltransferase (C18:1(9Z)) (CoA Substrate) (AGPATCOA_STC_OLE_c), EC 2.3.1.51
   (9Z)-octadecenoyl-CoA + 1-Octadecanoyl-sn-glycerol-3-phosphate → CoA + 1-octadecanoyl-2-9-octadecenoyl-sn-glycerol-3-phosphate  (cytoplasm)
   Genes: (302778) or (302917)
   KEGG R02241
   Note: Based on homology. Adds a acyl-CoA from the cytosolic CoA pool to the sn-2 position of a 1-acyl-sn-glycerol-3-phosphate molecule. CoA pool was determined from Supp figure 2 of 10.1016/j.ymben.2013.12.003. 302917 has homology to Thaps3_264297 and is well characterized in DOI 10.1073/pnas.1309299110. It is down regulated during stress induced lipid accumulation. Has lipase, phospholipase and LPAAT activity.

148. Phosphatidate phosphatase (18:0/18:1(9Z)) (PAPA_STC_OLE_c), EC 3.1.3.4
   H2O + 1-octadecanoyl-2-9-octadecenoyl-sn-glycerol-3-phosphate → Phosphate + 1,2-Diacyl-sn-glycerol(18:0/18:1(9Z))  (cytoplasm)
   Genes: (309510) or (302974) or (311170)
   KEGG R02239
   Note: Based on homology. Genes not characterized. Homology to Arabidopsis and human PAP2/Lipin

149. CDP-choline: diacylglycerol choline phosphotransferase (18:0/18:1(9Z)) (CHOPT_STC_OLE_c), EC 2.7.8.2
   CDP-choline + 1,2-Diacyl-sn-glycerol(18:0/18:1(9Z)) → H+ + CMP + Phosphatidylcholine(18:0/18:1(9Z))  (cytoplasm)
   Genes: (302316) or (303599)
   KEGG R01321
   Note: Based on homology. Genes not characterized. One of the genes is probably more specific for CDP-choline and one for CDP-ethanolamine. Some general info: DOI: 10.1002/iub.337

150. Diacylglycerol kinase(18:0/18:1(9Z)) (DAGK_STC_OLE_c), EC 2.7.1.107
   ATP + 1,2-Diacyl-sn-glycerol(18:0/18:1(9Z)) → H+ + ADP + 1-octadecanoyl-2-9-octadecenoyl-sn-glycerol-3-phosphate  (cytoplasm)
   Genes: 306525
   KEGG R02240
   Note: Based on homology.

151. CDP-ethanolamine: diacylglycerol ethanolamine phosphotransferase (18:0/18:1(9Z)) (ETHAPT_STC_OLE_c), EC 2.7.8.1
   CDP-ethanolamine + 1,2-Diacyl-sn-glycerol(18:0/18:1(9Z)) → H+ + CMP + Phosphatidylethanolamine(18:0/18:1(9Z))  (cytoplasm)
   Genes: (302316) or (303599)
   KEGG R02057
   Note: Based on homology. Genes not characterized. One of the genes is probably more specific for CDP-choline and one for CDP-ethanolamine. Some general info: DOI: 10.1002/iub.337

152. 1-Octadecanoyl-sn-glycerol-3-phosphate O-acyltransferase (C20:5(5Z,8Z,11Z,14Z,17Z)) (CoA Substrate) (AGPATCOA_STC_EPA_c), EC 2.3.1.51
   (5Z,8Z,11Z,14Z,17Z)-eicosapentaenoyl-CoA + 1-Octadecanoyl-sn-glycerol-3-phosphate → CoA + 1-octadecanoyl-2-5,8,11,14,17-eicosapentaenoyl-sn-glycerol-3-phosphate  (cytoplasm)
   Genes: (302778) or (302917)
   KEGG R02241
   Note: Based on homology. Adds a acyl-CoA from the cytosolic CoA pool to the sn-2 position of a 1-acyl-sn-glycerol-3-phosphate molecule. CoA pool was determined from Supp figure 2 of 10.1016/j.ymben.2013.12.003. 302917 has homology to Thaps3_264297 and is well characterized in DOI 10.1073/pnas.1309299110. It is down regulated during stress induced lipid accumulation. Has lipase, phospholipase and LPAAT activity.

153. Phosphatidate phosphatase (18:0/20:5(5Z,8Z,11Z,14Z,17Z)) (PAPA_STC_EPA_c), EC 3.1.3.4
   H2O + 1-octadecanoyl-2-5,8,11,14,17-eicosapentaenoyl-sn-glycerol-3-phosphate → Phosphate + 1,2-Diacyl-sn-glycerol(18:0/20:5(5Z,8Z,11Z,14Z,17Z))  (cytoplasm)
   Genes: (309510) or (302974) or (311170)
   KEGG R02239
   Note: Based on homology. Genes not characterized. Homology to Arabidopsis and human PAP2/Lipin

154. CDP-choline: diacylglycerol choline phosphotransferase (18:0/20:5(5Z,8Z,11Z,14Z,17Z)) (CHOPT_STC_EPA_c), EC 2.7.8.2
   CDP-choline + 1,2-Diacyl-sn-glycerol(18:0/20:5(5Z,8Z,11Z,14Z,17Z)) → H+ + CMP + Phosphatidylcholine(18:0/20:5(5Z,8Z,11Z,14Z,17Z))  (cytoplasm)
   Genes: (302316) or (303599)
   KEGG R01321
   Note: Based on homology. Genes not characterized. One of the genes is probably more specific for CDP-choline and one for CDP-ethanolamine. Some general info: DOI: 10.1002/iub.337

155. Diacylglycerol kinase(18:0/20:5(5Z,8Z,11Z,14Z,17Z)) (DAGK_STC_EPA_c), EC 2.7.1.107
   ATP + 1,2-Diacyl-sn-glycerol(18:0/20:5(5Z,8Z,11Z,14Z,17Z)) → H+ + ADP + 1-octadecanoyl-2-5,8,11,14,17-eicosapentaenoyl-sn-glycerol-3-phosphate  (cytoplasm)
   Genes: 306525
   KEGG R02240
   Note: Based on homology.

156. CDP-ethanolamine: diacylglycerol ethanolamine phosphotransferase (18:0/20:5(5Z,8Z,11Z,14Z,17Z)) (ETHAPT_STC_EPA_c), EC 2.7.8.1
   CDP-ethanolamine + 1,2-Diacyl-sn-glycerol(18:0/20:5(5Z,8Z,11Z,14Z,17Z)) → H+ + CMP + Phosphatidylethanolamine(18:0/20:5(5Z,8Z,11Z,14Z,17Z))  (cytoplasm)
   Genes: (302316) or (303599)
   KEGG R02057
   Note: Based on homology. Genes not characterized. One of the genes is probably more specific for CDP-choline and one for CDP-ethanolamine. Some general info: DOI: 10.1002/iub.337